iGbb08 (igorshribeiro/dissertacao-ufma): Arginine and proline metabolism
Organism: an organism or community that the file does not name
28 reactions and 26 genes.
The model file names no subsystems; reactions are grouped by the subsystem or pathway that their identifiers have in BiGG, VMH, KEGG or MetaCyc, so a group may be only a fragment of its pathway.

- S-Adenosyl-L-methionine + H+ -> S-Adenosylmethioninamine + CO2 in the cytosol. Adenosylmethionine decarboxylase (EC 4.1.1.50), encoded by MBL1210242_1.
- S-Adenosylmethioninamine + Putrescine -> 5-Methylthioadenosine + H+ + Spermidine in the cytosol. Spermidine synthase (EC 2.5.1.16), no gene assigned.
- 5-Methylthioadenosine + Phosphate -> Adenine + 5-Methylthio-5-deoxy-D-ribose 1-phosphate in the cytosol. 5  methylthioadenosine phosphorylase (EC 2.4.2.28), encoded by MBL1209979_1.
- 5-Methylthio-5-deoxy-D-ribose 1-phosphate <-> 5-Methylthio-5-deoxy-D-ribulose 1-phosphate in the cytosol. 5-methylthioribose-1-phosphate isomerase (EC 5.3.1.23), encoded by MBL1210504_1.
- 5-Methylthio-5-deoxy-D-ribulose 1-phosphate -> H2O + 2,3-diketo-5-methylthio-1-phosphopentane in the cytosol. 5-Methylthio-5-deoxy-D-ribulose 1-phosphate dehydratase (EC 4.2.1.109), encoded by MBL1211276_1.
- 3 H2O + 2,3-diketo-5-methylthio-1-phosphopentane -> Formate + 6 H+ + Phosphate + 2-keto-4-methylthiobutyrate in the cytosol. 2 3 diketo 5 methylthio 1 phosphopentane degradation reaction, encoded by MBL1211278_1.
- L-Glutamate + 2-keto-4-methylthiobutyrate -> 2-Oxoglutarate + L-Methionine in the cytosol. 2-keto-4-methylthiobutyrate transamination (EC 2.6.1.5, 2.6.1.57), encoded by MBL1208650_1.
- 4-Aminobutanoate + 2-Oxoglutarate -> L-Glutamate + Succinic semialdehyde in the cytosol. 4-aminobutyrate transaminase (EC 2.6.1.19), encoded by MBL1208416_1 or MBL1210056_1.
- Acetyl-CoA + L-Glutamate -> N-Acetyl-L-glutamate + CoA + H+ in the cytosol. N-acetylglutamate synthase (EC 2.3.1.1), encoded by MBL1208903_1.
- N-Acetyl-L-glutamate + ATP -> N-Acetyl-L-glutamyl 5-phosphate + ADP in the cytosol. Acetylglutamate kinase (EC 2.7.2.8), encoded by MBL1209950_1.
- N-Acetyl-L-glutamate 5-semialdehyde + NADP+ + Phosphate <-> N-Acetyl-L-glutamyl 5-phosphate + H+ + NADPH in the cytosol. N-acetyl-g-glutamyl-phosphate reductase (EC 1.2.1.38), encoded by MBL1210933_1.
- N2-Acetyl-L-ornithine + 2-Oxoglutarate <-> N-Acetyl-L-glutamate 5-semialdehyde + L-Glutamate in the cytosol. Acetylornithine transaminase (EC 2.6.1.11), encoded by MBL1210056_1.
- N-Acetyl-L-glutamate 5-semialdehyde + H2O -> Acetate + L-Glutamate 5-semialdehyde in the cytosol. N-acetylornithine deacetylase, no gene assigned.
- L-Glutamate 5-semialdehyde -> 1-Pyrroline-5-carboxylate + H+ + H2O in the cytosol. L-glutamate 5-semialdehyde dehydratase (spontaneous), spontaneous (no gene).
- 1-Pyrroline-5-carboxylate + 2 H2O + NAD+ -> L-Glutamate + H+ + NADH in the cytosol. 1-pyrroline-5-carboxylate dehydrogenase (EC 1.5.1.12), encoded by MBL1210285_1.
- ATP + L-Glutamate -> ADP + L-Glutamate 5-phosphate in the cytosol. Glutamate 5-kinase (EC 2.7.2.11), encoded by MBL1211370_1.
- L-Glutamate 5-phosphate + H+ + NADPH -> L-Glutamate 5-semialdehyde + NADP+ + Phosphate in the cytosol. Glutamate-5-semialdehyde dehydrogenase (EC 1.2.1.41), encoded by MBL1208758_1 or MBL1210152_1.
- 1-Pyrroline-5-carboxylate + 2 H+ + NADPH -> NADP+ + L-Proline in the cytosol. Pyrroline-5-carboxylate reductase (EC 1.5.1.2), encoded by MBL1210560_1.
- FAD + L-Proline -> 1-Pyrroline-5-carboxylate + FADH2 + H+ in the cytosol. Proline dehydrogenase (EC 1.5.99.8), encoded by MBL1210285_1.
- 1-Pyrroline-5-carboxylate + 2 H+ + NADH -> NAD+ + L-Proline in the cytosol. Pyrroline-5-carboxylate reductase(nadh) (EC 1.5.99.8), encoded by MBL1210560_1.
- H2O + NADP+ + Succinic semialdehyde -> 2 H+ + NADPH + Succinate in the cytosol. Succinate-semialdehyde dehydrogenase (NADP) (EC 1.2.1.79), encoded by MBL1211083_1.
- H2O + L-Prolinylglycine -> Glycine + L-Proline in the cytosol. Aminopeptidase (pro-gly), encoded by MBL1210556_1.
- 2 ATP + L-Glutamine + H2O + Bicarbonate -> 2 ADP + Carbamoyl phosphate + L-Glutamate + 2 H+ + Phosphate in the cytosol. Carbamoyl-phosphate synthase (glutamine-hydrolysing) (EC 6.3.5.5), encoded by MBL1209279_1 and MBL1209338_1.
- Carbamoyl phosphate + Ornithine <-> L-Citrulline + H+ + Phosphate in the cytosol. Ornithine carbamoyltransferase (EC 2.1.3.3), encoded by MBL1211280_1.
- L-Aspartate + ATP + L-Citrulline -> AMP + N(omega)-(L-Arginino)succinate + H+ + Diphosphate in the cytosol. Argininosuccinate synthase (EC 6.3.4.5), encoded by MBL1208552_1.
- N(omega)-(L-Arginino)succinate <-> L-Arginine + Fumarate in the cytosol. Argininosuccinate lyase (EC 4.3.2.1), encoded by MBL1209193_1.
- L-Arginine + H+ -> Agmatine + CO2 in the cytosol. Arginine decarboxylase (EC 4.1.1.19), encoded by MBL1209243_1.
- Agmatine + H2O -> Putrescine + Urea in the cytosol. Agmatinase (EC 3.5.3.11), encoded by MBL1208395_1 or MBL1208628_1.